A KEGG organism pathway
Organism: Nymphalis io (European peacock) (Eukaryotes > Animals > Insects > Lepidoptera)
Projected from a reference pathway through KEGG orthologs, so not all of it need apply to this organism.
Only part of this genome's gene assignments is listed here. (part 3 of 9)

## Reaction sequence 21
6) dTDP <=> dTTP. ATP + dTDP <=> ADP + dTTP (R02093, EC 2.7.4.6). Catalysed by nucleoside-diphosphate kinase: nmdyn-D7, 126771684, awd.

## Reaction sequence 22
1) IMP <=> Xanthosine 5'-phosphate. IMP + NAD+ + H2O <=> Xanthosine 5'-phosphate + NADH + H+ (R01130, EC 1.1.1.205). Catalysed by IMP dehydrogenase: ras (126781682).
2) Xanthosine 5'-phosphate <=> GMP. ATP + Xanthosine 5'-phosphate + Ammonia <=> AMP + Diphosphate + GMP (R01230, EC 6.3.5.2). Catalysed by GMP synthase (glutamine-hydrolysing): bur (126771592). Alternatively: ATP + Xanthosine 5'-phosphate + L-Glutamine + H2O <=> AMP + Diphosphate + GMP + L-Glutamate (R01231, EC 6.3.5.2). Catalysed by GMP synthase (glutamine-hydrolysing): bur.
3) GMP <=> GDP. ATP + GMP <=> ADP + GDP (R00332, EC 2.7.4.8). Catalysed by guanylate kinase: 126772206.
4) GDP <=> GTP. ATP + GDP <=> ADP + GTP (R00330, EC 2.7.4.6). Catalysed by nucleoside-diphosphate kinase: nmdyn-D7, 126771684, awd.

## Reaction sequence 23
1) UMP <=> UDP. ATP + UMP <=> ADP + UDP (R00158, EC 2.7.4.14). Catalysed by UMP-CMP kinase: Dak1 (126775180).
2) UDP <=> UTP. ATP + UDP <=> ADP + UTP (R00156, EC 2.7.4.6). Catalysed by nucleoside-diphosphate kinase: nmdyn-D7, 126771684, awd.
3) UTP <=> CTP. ATP + UTP + Ammonia <=> ADP + Orthophosphate + CTP (R00571, EC 6.3.4.2). Catalysed by CTP synthase: Ctps (126768913). Alternatively: ATP + UTP + L-Glutamine + H2O <=> ADP + Orthophosphate + CTP + L-Glutamate (R00573, EC 6.3.4.2). Catalysed by CTP synthase: Ctps.
4) CTP <=> CDP. ATP + CDP <=> ADP + CTP (R00570, EC 2.7.4.6). Catalysed by nucleoside-diphosphate kinase: nmdyn-D7, 126771684, awd.

## Reaction sequence 24
1) Tetrahydrofolate <=> 5,10-Methylenetetrahydrofolate. 5,10-Methylenetetrahydrofolate + Glycine + H2O <=> Tetrahydrofolate + L-Serine (R00945, EC 2.1.2.1). Catalysed by glycine hydroxymethyltransferase: Shmt (126770550).
2) 5,10-Methylenetetrahydrofolate <=> 5,10-Methenyltetrahydrofolate. 5,10-Methylenetetrahydrofolate + NADP+ <=> 5,10-Methenyltetrahydrofolate + NADPH (R01220, EC 1.5.1.5). Catalysed by methylenetetrahydrofolate dehydrogenase (NADP+) / methenyltetrahydrofolate cyclohydrolase / formyltetrahydrofolate synthetase: pug (126775793). Alternatively: 5,10-Methylenetetrahydrofolate + NAD+ <=> 5,10-Methenyltetrahydrofolate + NADH (R01218, EC 1.5.1.15). Catalysed by methylenetetrahydrofolate dehydrogenase(NAD+) / 5,10-methenyltetrahydrofolate cyclohydrolase: Nmdmc (126773398).
3) 5,10-Methenyltetrahydrofolate <=> 10-Formyltetrahydrofolate. 5,10-Methenyltetrahydrofolate + H2O <=> 10-Formyltetrahydrofolate + H+ (R01655, EC 3.5.4.9). Catalysed by methylenetetrahydrofolate dehydrogenase (NADP+) / methenyltetrahydrofolate cyclohydrolase / formyltetrahydrofolate synthetase: pug; methylenetetrahydrofolate dehydrogenase(NAD+) / 5,10-methenyltetrahydrofolate cyclohydrolase: Nmdmc.
4) 10-Formyltetrahydrofolate <=> Tetrahydrofolate. Tetrahydrofolate + Formate + ATP <=> ADP + Orthophosphate + 10-Formyltetrahydrofolate (R00943, EC 6.3.4.3). Catalysed by methylenetetrahydrofolate dehydrogenase (NADP+) / methenyltetrahydrofolate cyclohydrolase / formyltetrahydrofolate synthetase: pug.

## Reaction sequence 25
1) L-Tyrosine <=> 3-(4-Hydroxyphenyl)pyruvate. L-Tyrosine + 2-Oxoglutarate <=> 3-(4-Hydroxyphenyl)pyruvate + L-Glutamate (R00734, EC 2.6.1.1, 2.6.1.5). Catalysed by tyrosine aminotransferase: Tat (126780710); aspartate aminotransferase, cytoplasmic: Got1 (126773388); aspartate aminotransferase, mitochondrial: Got2 (126780715).
2) 3-(4-Hydroxyphenyl)pyruvate <=> Homogentisate. 3-(4-Hydroxyphenyl)pyruvate + Oxygen <=> Homogentisate + CO2 (R02521, EC 1.13.11.27). Catalysed by 4-hydroxyphenylpyruvate dioxygenase: 126773833, 126773835.
3) Homogentisate <=> 4-Maleylacetoacetate. Homogentisate + Oxygen <=> 4-Maleylacetoacetate (R02519, EC 1.13.11.5). Catalysed by homogentisate 1,2-dioxygenase: hgo (126771859).
4) 4-Maleylacetoacetate <=> 4-Fumarylacetoacetate (R03181, EC 5.2.1.2). Catalysed by maleylacetoacetate isomerase: GSTz1 (126776116), GSTz2 (126779659).
5) 4-Fumarylacetoacetate <=> Acetoacetate + Fumarate. Acetoacetate + Fumarate <=> 4-Fumarylacetoacetate + H2O (R01364, EC 3.7.1.2). Catalysed by fumarylacetoacetase: Faa (126771624).

## Reaction sequence 26
1) Pantothenate <=> D-4'-Phosphopantothenate. ATP + Pantothenate <=> ADP + D-4'-Phosphopantothenate (R03018, EC 2.7.1.33). Catalysed by type II pantothenate kinase: 126773200, fbl (126779534).
2) D-4'-Phosphopantothenate <=> (R)-4'-Phosphopantothenoyl-L-cysteine. ATP + D-4'-Phosphopantothenate + L-Cysteine <=> AMP + Diphosphate + (R)-4'-Phosphopantothenoyl-L-cysteine (R04230, EC 6.3.2.51). Catalysed by phosphopantothenate---cysteine ligase (ATP): Ppcs (126772927).
3) (R)-4'-Phosphopantothenoyl-L-cysteine <=> Pantetheine 4'-phosphate. (R)-4'-Phosphopantothenoyl-L-cysteine <=> Pantetheine 4'-phosphate + CO2 (R03269, EC 4.1.1.36). Catalysed by phosphopantothenoylcysteine decarboxylase: Ppcdc (126773605).
4) Pantetheine 4'-phosphate <=> Dephospho-CoA. ATP + Pantetheine 4'-phosphate <=> Diphosphate + Dephospho-CoA (R03035, EC 2.7.7.3). Catalysed by phosphopantetheine adenylyltransferase / dephospho-CoA kinase: Ppat-Dpck (126773639).
5) Dephospho-CoA <=> CoA. ATP + Dephospho-CoA <=> ADP + CoA (R00130, EC 2.7.1.24). Catalysed by phosphopantetheine adenylyltransferase / dephospho-CoA kinase: Ppat-Dpck.

## Reaction sequence 27
1) Palmitoyl-CoA <=> 3-Dehydrosphinganine. Palmitoyl-CoA + L-Serine <=> 3-Dehydrosphinganine + CoA + CO2 (R01281, EC 2.3.1.50). Catalysed by serine palmitoyltransferase: lace (126771281), Spt-I (126774312).
2) 3-Dehydrosphinganine <=> Sphinganine. Sphinganine + NADP+ <=> 3-Dehydrosphinganine + NADPH + H+ (R02978, EC 1.1.1.102). Catalysed by 3-dehydrosphinganine reductase: Kdsr (126772225).
3) Sphinganine <=> Dihydroceramide. Acyl-CoA + Sphinganine <=> CoA + Dihydroceramide (R06517, EC 2.3.1.291). Catalysed by sphingoid base N-palmitoyltransferase: 126775451, 126775453.
4) Dihydroceramide <=> N-Acylsphingosine. Dihydroceramide + 2 Ferrocytochrome b5 + Oxygen + 2 H+ <=> N-Acylsphingosine + 2 Ferricytochrome b5 + 2 H2O (R06519, EC 1.14.19.17). Catalysed by sphingolipid 4-desaturase/C4-monooxygenase: ifc (126778901).
5) N-Acylsphingosine <=> Sphingosine. N-Acylsphingosine + H2O <=> Fatty acid + Sphingosine (R01494, EC 3.5.1.23). Catalysed by alkaline ceramidase: bwa (126778386); neutral ceramidase: CDase (126771447), 126771449.

## Reaction sequence 28
1) (Glc)3 (GlcNAc)2 (Man)9 (Asn)1 <=> (Glc)2 (GlcNAc)2 (Man)9 (Asn)1. H2O + G00009 <=> beta-D-Glucose + G00171 (R05979, EC 3.2.1.106). Catalysed by mannosyl-oligosaccharide glucosidase: GCS1 (126779462).
2) (Glc)2 (GlcNAc)2 (Man)9 (Asn)1 <=> (Glc)1 (GlcNAc)2 (Man)9 (Asn)1. H2O + G00171 <=> D-Glucose + G00010 (R05980, EC 3.2.1.207). Catalysed by mannosyl-oligosaccharide alpha-1,3-glucosidase: GCS2alpha (126778444).
3) (Glc)1 (GlcNAc)2 (Man)9 (Asn)1 <=> (GlcNAc)2 (Man)9 (Asn)1. H2O + G00010 <=> D-Glucose + G00011 (R05981, EC 3.2.1.207). Catalysed by mannosyl-oligosaccharide alpha-1,3-glucosidase: GCS2alpha.
4) (GlcNAc)2 (Man)9 (Asn)1 <=> (GlcNAc)2 (Man)8 (Asn)1. H2O + G00011 <=> D-Mannose + G10694 (R06722, EC 3.2.1.209). Catalysed by endoplasmic reticulum Man9GlcNAc2 1,2-alpha-mannosidase: alpha-Man-Ib (126780489).
5) (GlcNAc)2 (Man)8 (Asn)1 <=> (GlcNAc)2 (Man)5 (Asn)1. G10694 + 3 H2O <=> G00012 + 3 D-Mannose (R12479, EC 3.2.1.113). Catalysed by mannosyl-oligosaccharide alpha-1,2-mannosidase: alpha-Man-Ia (126769269).

## Reaction sequence 29
1) GTP <=> (8S)-3',8-Cyclo-7,8-dihydroguanosine 5'-triphosphate. GTP + S-Adenosyl-L-methionine + Reduced acceptor <=> (8S)-3',8-Cyclo-7,8-dihydroguanosine 5'-triphosphate + 5'-Deoxyadenosine + L-Methionine + Acceptor (R09394, EC 4.1.99.22). Catalysed by GTP 3',8-cyclase / cyclic pyranopterin monophosphate synthase: Mocs1 (126772145).
2) (8S)-3',8-Cyclo-7,8-dihydroguanosine 5'-triphosphate <=> Precursor Z. (8S)-3',8-Cyclo-7,8-dihydroguanosine 5'-triphosphate + H2O <=> Precursor Z + Diphosphate (R11372, EC 4.6.1.17). Catalysed by GTP 3',8-cyclase / cyclic pyranopterin monophosphate synthase: Mocs1.
3) Precursor Z <=> Molybdopterin. Precursor Z + 2 Thiocarboxy-[sulfur-carrier protein] <=> Molybdopterin + 2 Sulfur-carrier protein (R09395, EC 2.8.1.12). Catalysed by molybdopterin synthase catalytic subunit: Mocs2B (126776060).
4) Molybdopterin <=> Adenylated molybdopterin. ATP + Molybdopterin <=> Diphosphate + Adenylated molybdopterin (R09726, EC 2.7.7.75). Catalysed by gephyrin: cin (126775393).
5) Adenylated molybdopterin <=> Molybdoenzyme molybdenum cofactor. Adenylated molybdopterin + Molybdate <=> Molybdoenzyme molybdenum cofactor + AMP + H2O (R09735, EC 2.10.1.1). Catalysed by gephyrin: cin.

## Reaction sequence 30
1) GMP <=> Guanosine. GMP + H2O <=> Guanosine + Orthophosphate (R01227, EC 3.1.3.5). Catalysed by 5'-nucleotidase: Nt5b, 126777046.
2) Guanosine <=> Guanine. Guanosine + Orthophosphate <=> Guanine + alpha-D-Ribose 1-phosphate (R02147, EC 2.4.2.1). Catalysed by purine-nucleoside phosphorylase: 126774561.
3) Guanine <=> Xanthine. Guanine + H2O <=> Xanthine + Ammonia (R01676, EC 3.5.4.3). Catalysed by guanine deaminase: 126776577.
4) Xanthine <=> Urate. Reaction R02103 (126769429, 126769431, 126769432, 126769434, 126769439, 126769560, ry, 126771036), as in step 7 of reaction sequence 9. Alternatively: Reaction R02107 (126769429, 126769431, 126769432, 126769434, 126769439, 126769560, ry, 126771036), as in step 7 of reaction sequence 9.

## Reaction sequence 31
1) L-Methionine <=> S-Adenosyl-L-methionine. Orthophosphate + Diphosphate + S-Adenosyl-L-methionine <=> ATP + L-Methionine + H2O (R00177, EC 2.5.1.6). Catalysed by S-adenosylmethionine synthetase: Sam-S (126768974).
2) S-Adenosyl-L-methionine <=> S-Adenosyl-L-homocysteine. S-Adenosyl-L-methionine + DNA cytosine <=> S-Adenosyl-L-homocysteine + 5-Methylcytosine in DNA (R04858, EC 2.1.1.37). Catalysed by DNA (cytosine-5)-methyltransferase 1: Dnmt1 (126773683).
3) S-Adenosyl-L-homocysteine <=> L-Homocysteine. S-Adenosyl-L-homocysteine + H2O <=> Adenosine + L-Homocysteine (R00192, EC 3.13.2.1). Catalysed by adenosylhomocysteinase: AhcyL1 (126779283), Ahcy (126780913).
4) L-Serine + L-Homocysteine <=> L-Cystathionine. L-Serine + L-Homocysteine <=> L-Cystathionine + H2O (R01290, EC 4.2.1.22). Catalysed by cystathionine beta-synthase: 126776165.

## Reaction sequence 32
1) IMP <=> N6-(1,2-Dicarboxyethyl)-AMP. GTP + IMP + L-Aspartate <=> GDP + Orthophosphate + N6-(1,2-Dicarboxyethyl)-AMP (R01135, EC 6.3.4.4). Catalysed by adenylosuccinate synthase: Adss (126776212).
2) N6-(1,2-Dicarboxyethyl)-AMP <=> AMP. N6-(1,2-Dicarboxyethyl)-AMP <=> Fumarate + AMP (R01083, EC 4.3.2.2). Catalysed by adenylosuccinate lyase: Adsl.
3) AMP => ADP. ATP + AMP <=> 2 ADP (R00127, EC 2.7.4.3). Catalysed by adenylate kinase: Ak2 (126769426), Ak1 (126781331); adenylate kinase: Ak6 (126772682). Alternatively: Nucleoside triphosphate + AMP <=> NDP + ADP (R00333, EC 2.7.4.10). Catalysed by nucleoside-triphosphate--adenylate kinase: Ak3 (126775747).
4) ADP <=> ATP. ATP + NDP <=> ADP + Nucleoside triphosphate (R00331, EC 2.7.4.6). Catalysed by nucleoside-diphosphate kinase: nmdyn-D7, 126771684, awd.

## Reaction sequence 33
1) 1-Phosphatidyl-D-myo-inositol <=> 1-Phosphatidyl-1D-myo-inositol 4-phosphate. ATP + 1-Phosphatidyl-D-myo-inositol <=> ADP + 1-Phosphatidyl-1D-myo-inositol 4-phosphate (R03361, EC 2.7.1.67). Catalysed by phosphatidylinositol 4-kinase A: Pi4KIIIalpha (126775412); phosphatidylinositol 4-kinase type 2: Pi4KIIalpha (126776296); phosphatidylinositol 4-kinase B: fwd (126768893).
2) 1-Phosphatidyl-1D-myo-inositol 4-phosphate <=> 1-Phosphatidyl-D-myo-inositol 4,5-bisphosphate. ATP + 1-Phosphatidyl-1D-myo-inositol 4-phosphate <=> ADP + 1-Phosphatidyl-D-myo-inositol 4,5-bisphosphate (R03469, EC 2.7.1.68). Catalysed by 1-phosphatidylinositol-4-phosphate 5-kinase: PIP5K59B (126779056).
3) 1-Phosphatidyl-D-myo-inositol 4,5-bisphosphate <=> D-myo-Inositol 1,4,5-trisphosphate. 1-Phosphatidyl-D-myo-inositol 4,5-bisphosphate + H2O <=> D-myo-Inositol 1,4,5-trisphosphate + 1,2-Diacyl-sn-glycerol (R03435, EC 3.1.4.11). Catalysed by phosphatidylinositol phospholipase C, gamma-1: sl (126780358); phosphatidylinositol phospholipase C, beta: norpA (126769442), Plc21C (126771233); phosphatidylinositol phospholipase C, epsilon: 126779437.
4) D-myo-Inositol 1,4,5-trisphosphate <=> 1D-myo-Inositol 1,3,4,5-tetrakisphosphate. ATP + D-myo-Inositol 1,4,5-trisphosphate <=> ADP + 1D-myo-Inositol 1,3,4,5-tetrakisphosphate (R03433, EC 2.7.1.127). Catalysed by 1D-myo-inositol-triphosphate 3-kinase: IP3K2 (126769470), IP3K1 (126770304).

## Reaction sequence 34
1) 1D-myo-Inositol 1,3,4,5-tetrakisphosphate <=> 1D-myo-Inositol 1,3,4-trisphosphate. 1D-myo-Inositol 1,3,4,5-tetrakisphosphate + H2O <=> 1D-myo-Inositol 1,3,4-trisphosphate + Orthophosphate (R03430, EC 3.1.3.56). Catalysed by inositol polyphosphate 5-phosphatase INPP5A: 5PtaseI (126778108); inositol polyphosphate 5-phosphatase INPP5J/K: 126773798.
2) 1D-myo-Inositol 1,3,4-trisphosphate <=> D-myo-Inositol 3,4-bisphosphate. 1D-myo-Inositol 1,3,4-trisphosphate + H2O <=> D-myo-Inositol 3,4-bisphosphate + Orthophosphate (R03427, EC 3.1.3.57). Catalysed by inositol polyphosphate 1-phosphatase: Ipp (126768989).
3) D-myo-Inositol 3,4-bisphosphate <=> 1D-myo-Inositol 3-phosphate. D-myo-Inositol 3,4-bisphosphate + H2O <=> 1D-myo-Inositol 3-phosphate + Orthophosphate (R04372, EC 3.1.3.66). Catalysed by inositol polyphosphate-4-phosphatase: 126780385.
4) 1D-myo-Inositol 3-phosphate <=> myo-Inositol. 1D-myo-Inositol 3-phosphate + H2O <=> myo-Inositol + Orthophosphate (R01187, EC 3.1.3.25). Catalysed by myo-inositol-1(or 4)-monophosphatase: 126770960.

## Reaction sequence 35
1) [Protein]-L-serine <=> (Xyl)1 (Ser)1. UDP-D-xylose + [Protein]-L-serine <=> UDP + G00154 (R05925, EC 2.4.2.26). Catalysed by protein xylosyltransferase: oxt (126774373).
2) (Xyl)1 (Ser)1 <=> (Gal)1 (Xyl)1 (Ser)1. UDP-D-galactose + G00154 <=> UDP + G00155 (R05926, EC 2.4.1.133). Catalysed by xylosylprotein 4-beta-galactosyltransferase: 126778246.
3) (Gal)1 (Xyl)1 (Ser)1 <=> (Gal)2 (Xyl)1 (Ser)1. UDP-D-galactose + G00155 <=> UDP + G00156 (R05927, EC 2.4.1.134). Catalysed by galactosylxylosylprotein 3-beta-galactosyltransferase: beta3GalTII (126778792).
4) (Gal)2 (Xyl)1 (Ser)1 <=> (Gal)2 (GlcA)1 (Xyl)1 (Ser)1. UDP-D-glucuronate + G00156 <=> UDP + G00157 (R05928, EC 2.4.1.135). Catalysed by galactosylgalactosylxylosylprotein 3-beta-glucuronosyltransferase 3: GlcAT-I (126769613).

## Reaction sequence 36
1) Glycine + Lipoylprotein <=> [Protein]-S8-aminomethyldihydrolipoyllysine + CO2 (R03425, EC 1.4.4.2). Catalysed by glycine cleavage system P protein (glycine dehydrogenase): 126768772.
2) [Protein]-S8-aminomethyldihydrolipoyllysine + Tetrahydrofolate <=> Dihydrolipoylprotein + 5,10-Methylenetetrahydrofolate + Ammonia (R04125, EC 2.1.2.10). Catalysed by glycine cleavage system T protein (aminomethyltransferase): 126776253.
3) Dihydrolipoylprotein <=> Lipoylprotein. Dihydrolipoylprotein + NAD+ <=> Lipoylprotein + NADH + H+ (R03815, EC 1.8.1.4). Catalysed by dihydrolipoyl dehydrogenase: DLDH.
4) From the substrate of step 2: Glycine + Tetrahydrofolate <=> Ammonia + 5,10-Methylenetetrahydrofolate. Glycine + Tetrahydrofolate + NAD+ <=> 5,10-Methylenetetrahydrofolate + Ammonia + CO2 + NADH + H+ (R01221, EC 1.4.1.27). Catalysed by glycine cleavage system P protein (glycine dehydrogenase): 126768772; dihydrolipoyl dehydrogenase: DLDH; glycine cleavage system T protein (aminomethyltransferase): 126776253.

## Reaction sequence 37
1) D-Galactose <=> alpha-D-Galactose (R10619, EC 5.1.3.3). Catalysed by aldose 1-epimerase: 126776854.
2) alpha-D-Galactose <=> alpha-D-Galactose 1-phosphate. ATP + alpha-D-Galactose <=> ADP + alpha-D-Galactose 1-phosphate (R01092, EC 2.7.1.6). Catalysed by galactokinase: 126770952.
3) alpha-D-Galactose 1-phosphate + UDP-glucose <=> UDP-alpha-D-galactose + D-Glucose 1-phosphate. UDP-glucose + alpha-D-Galactose 1-phosphate <=> D-Glucose 1-phosphate + UDP-alpha-D-galactose (R00955, EC 2.7.7.12). Catalysed by UDPglucose--hexose-1-phosphate uridylyltransferase: Galt (126780049).
4) UDP-alpha-D-galactose <=> UDP-glucose. UDP-glucose <=> UDP-alpha-D-galactose (R00291, EC 5.1.3.2). Catalysed by UDP-glucose 4-epimerase: 126774758, Gale (126777235).

## Reaction sequence 38
1) Acetyl-CoA <=> Malonyl-CoA. ATP + Acetyl-CoA + HCO3- <=> ADP + Orthophosphate + Malonyl-CoA (R00742, EC 6.4.1.2). Catalysed by acetyl-CoA carboxylase / biotin carboxylase 1: ACC (126778770).
2) Malonyl-CoA <=> Malonyl-[acyl-carrier protein]. Malonyl-CoA + Acyl-carrier protein <=> CoA + Malonyl-[acyl-carrier protein] (R01626, EC 2.3.1.39, 2.3.1.85). Catalysed by [acyl-carrier-protein] S-malonyltransferase: beg (126771315); fatty acid synthase, animal type: FASN1, 126775270, FASN3, 126775406, 126775407, 126775408, 126775409, 126775410, 126775411, 126775626, 126775685, 126775686, 126775687, 126775689.
3) From the substrate of step 1: Acetyl-CoA <=> Acetyl-[acyl-carrier protein]. Acetyl-CoA + Acyl-carrier protein <=> CoA + Acetyl-[acyl-carrier protein] (R01624, EC 2.3.1.85). Catalysed by fatty acid synthase, animal type: FASN1, 126775270, FASN3, 126775406, 126775407, 126775408, 126775409, 126775410, 126775411, 126775626, 126775685, 126775686, 126775687, 126775689.
4) Acetyl-[acyl-carrier protein] + Malonyl-[acyl-carrier protein] <=> Acetoacetyl-[acp]. Reaction R04355 (FASN1, 126775270, FASN3, 126775406, 126775407, 126775408, 126775409, 126775410, 126775411, 126775626, 126775685, 126775686, 126775687, 126775689, 126770146), as in step 1 of reaction sequence 1.

## Reaction sequence 39
1) sn-Glycerol 3-phosphate <=> 1-Acyl-sn-glycerol 3-phosphate. sn-Glycerol 3-phosphate + Acyl-CoA <=> 1-Acyl-sn-glycerol 3-phosphate + CoA (R00851, EC 2.3.1.15). Catalysed by glycerol-3-phosphate O-acyltransferase 1/2: mino (126778096); glycerol-3-phosphate O-acyltransferase 3/4: Gpat4 (126779531).
2) 1-Acyl-sn-glycerol 3-phosphate <=> Phosphatidate. Phosphatidate + CoA <=> 1-Acyl-sn-glycerol 3-phosphate + Acyl-CoA (R02241, EC 2.3.1.51). Catalysed by lysophosphatidate acyltransferase: 126774759, Agpat1 (126776046), 126779272, 126779340; lysophospholipid acyltransferase 1/2: oys (126770553); lysophosphatidic acid acyltransferase / lysophosphatidylinositol acyltransferase: 126768681.
3) Phosphatidate <=> 1,2-Diacyl-sn-glycerol. Phosphatidate + H2O <=> 1,2-Diacyl-sn-glycerol + Orthophosphate (R02239, EC 3.1.3.4). Catalysed by phospholipid phosphatase: 126774679, 126774682, 126774683, 126775000; phosphatidate phosphatase LPIN: Lpin (126768250).
4) 1,2-Diacyl-sn-glycerol <=> Triacylglycerol. Triacylglycerol + CoA <=> 1,2-Diacyl-sn-glycerol + Acyl-CoA (R02251, EC 2.3.1.20). Catalysed by diacylglycerol O-acyltransferase 1: mdy (126781439).

## Reaction sequence 40
1) D-Fructose 6-phosphate <=> D-Glucosamine 6-phosphate. L-Glutamine + D-Fructose 6-phosphate <=> L-Glutamate + D-Glucosamine 6-phosphate (R00768, EC 2.6.1.16). Catalysed by glutamine---fructose-6-phosphate transaminase (isomerizing): 126773137.
2) D-Glucosamine 6-phosphate <=> N-Acetyl-D-glucosamine 6-phosphate. Acetyl-CoA + D-Glucosamine 6-phosphate <=> CoA + N-Acetyl-D-glucosamine 6-phosphate (R02058, EC 2.3.1.4). Catalysed by glucosamine-phosphate N-acetyltransferase: Gnpnat (126776026).
3) N-Acetyl-D-glucosamine 6-phosphate <=> N-Acetyl-alpha-D-glucosamine 1-phosphate (R08193, EC 5.4.2.3). Catalysed by phosphoacetylglucosamine mutase: nst (126778145).
4) N-Acetyl-alpha-D-glucosamine 1-phosphate <=> UDP-N-acetyl-alpha-D-glucosamine. UTP + N-Acetyl-alpha-D-glucosamine 1-phosphate <=> Diphosphate + UDP-N-acetyl-alpha-D-glucosamine (R00416, EC 2.7.7.23). Catalysed by UDP-N-acetylglucosamine/UDP-N-acetylgalactosamine diphosphorylase: mmy (126779978).

## Reaction sequence 41
1) L-Ornithine <=> L-Glutamate 5-semialdehyde. L-Ornithine + 2-Oxoglutarate <=> L-Glutamate 5-semialdehyde + L-Glutamate (R00667, EC 2.6.1.13). Catalysed by ornithine--oxo-acid transaminase: Oat (126772567).
2) L-Glutamate 5-semialdehyde <=> (S)-1-Pyrroline-5-carboxylate. L-Glutamate 5-semialdehyde <=> (S)-1-Pyrroline-5-carboxylate + H2O (R03314). Non-enzymatic.
3) (S)-1-Pyrroline-5-carboxylate <=> L-Proline. L-Proline + NAD+ <=> (S)-1-Pyrroline-5-carboxylate + NADH + H+ (R01248, EC 1.5.1.2). Catalysed by pyrroline-5-carboxylate reductase: P5cr (126772852), P5cr-2 (126777915). Alternatively: L-Proline + NADP+ <=> (S)-1-Pyrroline-5-carboxylate + NADPH + H+ (R01251, EC 1.5.1.2). Catalysed by pyrroline-5-carboxylate reductase: P5cr, P5cr-2.
4) L-Proline <=> (S)-1-Pyrroline-5-carboxylate. L-Proline + Quinone <=> (S)-1-Pyrroline-5-carboxylate + Hydroquinone (R01253, EC 1.5.5.2). Catalysed by proline dehydrogenase: slgA (126775241).

## Reaction sequence 42
1) 3-Phospho-D-glycerate <=> 3-Phosphonooxypyruvate. 3-Phospho-D-glycerate + NAD+ <=> 3-Phosphonooxypyruvate + NADH + H+ (R01513, EC 1.1.1.95). Catalysed by D-3-phosphoglycerate dehydrogenase / 2-oxoglutarate reductase: 126780271.
2) 3-Phosphonooxypyruvate <=> O-Phospho-L-serine. O-Phospho-L-serine + 2-Oxoglutarate <=> 3-Phosphonooxypyruvate + L-Glutamate (R04173, EC 2.6.1.52). Catalysed by phosphoserine aminotransferase: Psat1 (126768985).
3) O-Phospho-L-serine <=> L-Serine. O-Phospho-L-serine + H2O <=> L-Serine + Orthophosphate (R00582, EC 3.1.3.3). Catalysed by phosphoserine phosphatase: aay (126773899).

## Reaction sequence 43
1) L-Glutamate <=> 4-Aminobutanoate. L-Glutamate <=> 4-Aminobutanoate + CO2 (R00261, EC 4.1.1.15). Catalysed by glutamate decarboxylase: 126776575, Gad1 (126778975).
2) 4-Aminobutanoate <=> Succinate semialdehyde. 4-Aminobutanoate + 2-Oxoglutarate <=> Succinate semialdehyde + L-Glutamate (R01648, EC 2.6.1.19). Catalysed by 4-aminobutyrate aminotransferase / (S)-3-amino-2-methylpropionate transaminase: Gabat (126770356).
3) Succinate semialdehyde <=> Succinate. Succinate semialdehyde + NAD+ + H2O <=> Succinate + NADH + H+ (R00713, EC 1.2.1.24). Catalysed by succinate-semialdehyde dehydrogenase: Ssadh (126772203).

## Reaction sequence 44
1) Dimethylallyl diphosphate + Isopentenyl diphosphate <=> Geranyl diphosphate. Dimethylallyl diphosphate + Isopentenyl diphosphate <=> Diphosphate + Geranyl diphosphate (R01658, EC 2.5.1.1). Catalysed by farnesyl diphosphate synthase: Fps (126775103), 126775107; geranylgeranyl diphosphate synthase, type III: qm (126769165), 126769167.
2) Geranyl diphosphate + Isopentenyl diphosphate <=> trans,trans-Farnesyl diphosphate. Geranyl diphosphate + Isopentenyl diphosphate <=> Diphosphate + trans,trans-Farnesyl diphosphate (R02003, EC 2.5.1.10). Catalysed by farnesyl diphosphate synthase: Fps, 126775107; geranylgeranyl diphosphate synthase, type III: qm, 126769167.
3) trans,trans-Farnesyl diphosphate + Isopentenyl diphosphate <=> Geranylgeranyl diphosphate. trans,trans-Farnesyl diphosphate + Isopentenyl diphosphate <=> Diphosphate + Geranylgeranyl diphosphate (R02061, EC 2.5.1.29). Catalysed by geranylgeranyl diphosphate synthase, type III: qm, 126769167.

## Reaction sequence 45
1) 1D-myo-Inositol 1,3,4-trisphosphate <=> 1D-myo-Inositol 1,3,4,6-tetrakisphosphate. ATP + 1D-myo-Inositol 1,3,4-trisphosphate <=> ADP + 1D-myo-Inositol 1,3,4,6-tetrakisphosphate (R03429, EC 2.7.1.159). Catalysed by inositol-1,3,4-trisphosphate 5/6-kinase / inositol-tetrakisphosphate 1-kinase: 126769348.
2) 1D-myo-Inositol 1,3,4,6-tetrakisphosphate <=> 1D-myo-Inositol 1,3,4,5,6-pentakisphosphate. ATP + 1D-myo-Inositol 1,3,4,6-tetrakisphosphate <=> ADP + 1D-myo-Inositol 1,3,4,5,6-pentakisphosphate (R03478, EC 2.7.1.140). Catalysed by inositol-polyphosphate multikinase: Ipk2 (126771621).
3) 1D-myo-Inositol 1,3,4,5,6-pentakisphosphate <=> Phytic acid. Phytic acid + ADP <=> 1D-myo-Inositol 1,3,4,5,6-pentakisphosphate + ATP (R05202, EC 2.7.1.158). Catalysed by inositol-pentakisphosphate 2-kinase: Vps25 (126771295).

## Reaction sequence 46
1) (Gal)2 (GlcA)1 (Xyl)1 (Ser)1 <=> (Gal)2 (GlcA)1 (GlcNAc)1 (Xyl)1 (Ser)1. UDP-N-acetyl-D-glucosamine + G00157 <=> UDP + G00162 (R05930, EC 2.4.1.223). Catalysed by alpha-1,4-N-acetylglucosaminyltransferase EXTL3: botv (126778519).
2) (Gal)2 (GlcA)1 (GlcNAc)1 (Xyl)1 (Ser)1 <=> (Gal)2 (GlcA)2 (GlcNAc)1 (Xyl)1 (Ser)1. UDP-D-glucuronate + G00162 <=> UDP + G00163 (R05935, EC 2.4.1.225). Catalysed by glucuronyl/N-acetylglucosaminyl transferase EXT1: ttv (126771756); glucuronyl/N-acetylglucosaminyl transferase EXT2: sotv (126772326).
3) (Gal)2 (GlcA)2 (GlcNAc)1 (Xyl)1 (Ser)1 <=> (Gal)2 (GlcA)2 (GlcNAc)2 (Xyl)1 (Ser)1. UDP-N-acetyl-D-glucosamine + G00163 <=> UDP + G00164 (R05936, EC 2.4.1.224). Catalysed by alpha-1,4-N-acetylglucosaminyltransferase EXTL3: botv.

## Reaction sequence 47
1) L-Glutamate <=> L-Glutamyl 5-phosphate. ATP + L-Glutamate <=> ADP + L-Glutamyl 5-phosphate (R00239, EC 2.7.2.11). Catalysed by delta-1-pyrroline-5-carboxylate synthetase: P5CS (126772320).
2) L-Glutamyl 5-phosphate <=> L-Glutamate 5-semialdehyde. L-Glutamate 5-semialdehyde + Orthophosphate + NADP+ <=> L-Glutamyl 5-phosphate + NADPH + H+ (R03313, EC 1.2.1.41). Catalysed by delta-1-pyrroline-5-carboxylate synthetase: P5CS.
3) L-Glutamate 5-semialdehyde <=> (S)-1-Pyrroline-5-carboxylate. L-Glutamate 5-semialdehyde <=> (S)-1-Pyrroline-5-carboxylate + H2O (R03314). Non-enzymatic.
4) (S)-1-Pyrroline-5-carboxylate <=> L-Proline. Reaction R01251 (P5cr, P5cr-2), as in step 3 of reaction sequence 41.

## Reaction sequence 48
1) Triacylglycerol <=> 1,2-Diacyl-sn-glycerol. Triacylglycerol + H2O <=> 1,2-Diacyl-sn-glycerol + Fatty acid (R02250, EC 3.1.1.3). Catalysed by pancreatic triacylglycerol lipase: 126768814, 126768816.
2) 1,2-Diacyl-sn-glycerol <=> 1-Acylglycerol. 1,2-Diacyl-sn-glycerol + H2O <=> 1-Acylglycerol + Fatty acid (R02687, EC 3.1.1.3). Catalysed by pancreatic triacylglycerol lipase: 126768814, 126768816.
3) 1-Acylglycerol <=> Glycerol. 1-Acylglycerol + H2O <=> Glycerol + Fatty acid (R01351, EC 3.1.1.23). Catalysed by abhydrolase domain-containing protein 16A: 126780787.

## Reaction sequence 49
1) alpha-D-Glucose <=> alpha-D-Glucose 6-phosphate. Reaction R01786 (Hex-A), as in step 1 of reaction sequence 5.
2) alpha-D-Glucose 6-phosphate <=> D-Glucose 1-phosphate. D-Glucose 1-phosphate <=> alpha-D-Glucose 6-phosphate (R00959, EC 5.4.2.2). Catalysed by phosphoglucomutase: Pgm1 (126771603); phosphoglucomutase / phosphopentomutase: Pgm2a (126771456).
3) D-Glucose 1-phosphate <=> UDP-glucose. UTP + D-Glucose 1-phosphate <=> Diphosphate + UDP-glucose (R00289, EC 2.7.7.9). Catalysed by UTP--glucose-1-phosphate uridylyltransferase: UGP (126776271).

## Reaction sequence 50
1) Choline <=> Choline phosphate. ATP + Choline <=> ADP + Choline phosphate (R01021, EC 2.7.1.32). Catalysed by choline/ethanolamine kinase: 126778866.
2) Choline phosphate <=> CDP-choline. CTP + Choline phosphate <=> Diphosphate + CDP-choline (R01890, EC 2.7.7.15). Catalysed by choline-phosphate cytidylyltransferase: 126775933.
3) CDP-choline <=> Phosphatidylcholine. CDP-choline + 1,2-Diacyl-sn-glycerol <=> CMP + Phosphatidylcholine (R01321, EC 2.7.8.2). Catalysed by choline/ethanolamine phosphotransferase: bbc (126781594).

## Reaction sequence 51
1) Ethanolamine <=> Ethanolamine phosphate. ATP + Ethanolamine <=> ADP + Ethanolamine phosphate (R01468, EC 2.7.1.82). Catalysed by ethanolamine kinase: eas (126768204); choline/ethanolamine kinase: 126778866.
2) Ethanolamine phosphate <=> CDP-ethanolamine. CTP + Ethanolamine phosphate <=> Diphosphate + CDP-ethanolamine (R02038, EC 2.7.7.14). Catalysed by ethanolamine-phosphate cytidylyltransferase: Pect (126774217).
3) CDP-ethanolamine <=> Phosphatidylethanolamine. CDP-ethanolamine + 1,2-Diacyl-sn-glycerol <=> CMP + Phosphatidylethanolamine (R02057, EC 2.7.8.1). Catalysed by ethanolaminephosphotransferase: 126771088, 126777228, 126777231; choline/ethanolamine phosphotransferase: bbc.

## Reaction sequence 52
1) Carbamoyl phosphate + L-Ornithine <=> L-Citrulline. Carbamoyl phosphate + L-Ornithine <=> Orthophosphate + L-Citrulline (R01398, EC 2.1.3.3). Catalysed by ornithine carbamoyltransferase: 126778327.
2) L-Citrulline + L-Aspartate <=> N-(L-Arginino)succinate. ATP + L-Citrulline + L-Aspartate <=> AMP + Diphosphate + N-(L-Arginino)succinate (R01954, EC 6.3.4.5). Catalysed by argininosuccinate synthase: Ass (126774171).
3) N-(L-Arginino)succinate <=> L-Arginine + Fumarate. N-(L-Arginino)succinate <=> Fumarate + L-Arginine (R01086, EC 4.3.2.1). Catalysed by argininosuccinate lyase: Argl (126769859).

## Reaction sequence 53
1) Octanoyl-[acp] <=> [Glycine cleavage system H]-N6-octanoyl-L-lysine. Octanoyl-[acp] + Glycine cleavage system H <=> [Glycine cleavage system H]-N6-octanoyl-L-lysine + Acyl-carrier protein (R12428, EC 2.3.1.181). Catalysed by lipoyl(octanoyl) transferase 2: Lipt2 (126779267).
2) [Glycine cleavage system H]-N6-octanoyl-L-lysine <=> Dihydrolipoylprotein. [Glycine cleavage system H]-N6-octanoyl-L-lysine + [Fe-S] cluster scaffold protein carrying a [4Fe-4S]2+ cluster + 2 S-Adenosyl-L-methionine + 2 Reduced [2Fe-2S] ferredoxin + 8 H+ <=> Dihydrolipoylprotein + [Fe-S] cluster scaffold protein + 2 Hydrogen sulfide + 4 Fe2+ + 2 L-Methionine + 2 5'-Deoxyadenosine + 2 Oxidized [2Fe-2S] ferredoxin (R12424, EC 2.8.1.8). Catalysed by lipoyl synthase: Las (126781708).
3) Dihydrolipoylprotein <=> Enzyme N6-(dihydrolipoyl)lysine. Dihydrolipoylprotein + Lipoyl-carrier protein E2 <=> Glycine cleavage system H + Enzyme N6-(dihydrolipoyl)lysine (R12432, EC 2.3.1.204). Catalysed by lipoyltransferase 1: Lipt1 (126769810).

## Reaction sequence 54
1) 2,22,25-Trideoxyecdysone <=> 2,22-Dideoxyecdysone (R08133, EC 1.14.-.-). Catalysed by ecdysteroid 25-hydroxylase: phtm (126770004).
2) 2,22-Dideoxyecdysone <=> 2-Deoxyecdysone. 2,22-Dideoxyecdysone + Oxygen + 2 Reduced adrenal ferredoxin + 2 H+ <=> 2-Deoxyecdysone + 2 Oxidized adrenal ferredoxin + H2O (R08134, EC 1.14.15.44). Catalysed by 3-dehydro-2,22-dideoxyecdysone 22-hydroxylase: dib (126768373).
3) 2-Deoxyecdysone <=> Ecdysone (R08135, EC 1.14.-.-). Catalysed by ecdysteroid 2-hydroxylase: sad (126773914).
4) Ecdysone <=> 20-Hydroxyecdysone. Ecdysone + Reduced acceptor + Oxygen <=> 20-Hydroxyecdysone + Acceptor + H2O (R02374, EC 1.14.99.22). Catalysed by ecdysone 20-monooxygenase: shd (126776248).

## Reaction sequence 55
1) D-Mannose <=> D-Mannose 6-phosphate. ATP + D-Mannose <=> ADP + D-Mannose 6-phosphate (R01326, EC 2.7.1.1). Catalysed by hexokinase: Hex-A.

Name of this pathway: Metabolic pathways - Nymphalis io (European peacock)
KEGG pathway niq01100
